galactolipid synthesis, eukaryotic pathway in an organism or community that the file does not name
Subsystem of Model Exported from COBRA Toolbox (emilpaulitz/PCM), a genome-scale metabolic model of an organism or community that the file does not name. It holds 10 reactions and 3 genes.

- UDP-alpha-D-galactose [chloroplast] + [GL0201] DG(18:2(9Z,12Z)/18:2(9Z,12Z)) [chloroplastMembrane] => Uridine diphosphate [chloroplast] + H+, proton [chloroplast] + [GL0501] MGDG(18:2(9Z,12Z)/18:2(9Z,12Z)) [chloroplastMembrane]. monogalactosyldiacylglycerol synthase (EC 2.4.1.46), no gene assigned. PMID 11553816. KEGG R02691; MetaNetX MNXR147755.
- O2, oxygen [chloroplast] + 2 H+, proton [chloroplast] + 2 Reduced ferredoxin [chloroplast] + [GL0501] MGDG(18:1(9Z)/18:2(9Z,12Z)) [chloroplastMembrane] => 2 H2O, water [chloroplast] + 2 Oxidized ferredoxin [chloroplast] + [GL0501] MGDG(18:2(9Z,12Z)/18:2(9Z,12Z)) [chloroplastMembrane]. omega-6 fatty acid desaturase, chloroplastic (EC 1.14.19.23), encoded by ATCol_0_4G42120.
- UDP-alpha-D-galactose [chloroplast] + [GL0501] MGDG(18:2(9Z,12Z)/18:2(9Z,12Z)) [chloroplastMembrane] => Uridine diphosphate [chloroplast] + H+, proton [chloroplast] + [GL0501] DGDG(18:2(9Z,12Z)/18:2(9Z,12Z)) [chloroplastMembrane]. digalactosyldiacylglycerol synthase (EC 2.4.1.241), no gene assigned. KEGG R04469; MetaNetX MNXR148749.
- O2, oxygen [chloroplast] + 2 H+, proton [chloroplast] + 2 Reduced ferredoxin [chloroplast] + [GL0501] MGDG(16:0/18:2(9Z,12Z)), eukaryotic [chloroplastMembrane] => 2 H2O, water [chloroplast] + 2 Oxidized ferredoxin [chloroplast] + [GL0501] MGDG(16:0/18:3(9Z,12Z,15Z)), eukaryotic [chloroplastMembrane]. sn-2 acyl-lipid omega-3 desaturase, chloroplastic (EC 1.14.19.35), encoded by ATCol_0_3G19540 or ATCol_0_5G14150. PMID 15545277.
- O2, oxygen [chloroplast] + 2 H+, proton [chloroplast] + 2 Reduced ferredoxin [chloroplast] + [GL0501] MGDG(18:2(9Z,12Z)/18:2(9Z,12Z)) [chloroplastMembrane] => 2 H2O, water [chloroplast] + 2 Oxidized ferredoxin [chloroplast] + [GL0501] MGDG(18:2(9Z,12Z)_18:3(9Z,12Z,15Z)) [chloroplastMembrane]. sn-2 acyl-lipid omega-3 desaturase, chloroplastic (EC 1.14.19.35), encoded by ATCol_0_3G19540 or ATCol_0_5G14150. PMID 15545277.
- O2, oxygen [chloroplast] + 2 H+, proton [chloroplast] + 2 Reduced ferredoxin [chloroplast] + [GL0501] MGDG(18:2(9Z,12Z)_18:3(9Z,12Z,15Z)) [chloroplastMembrane] => 2 H2O, water [chloroplast] + 2 Oxidized ferredoxin [chloroplast] + [GL0501] MGDG(18:3(9Z,12Z,15Z)/18:3(9Z,12Z,15Z)) [chloroplastMembrane]. sn-2 acyl-lipid omega-3 desaturase, chloroplastic (EC 1.14.19.35), encoded by ATCol_0_3G19540 or ATCol_0_5G14150. PMID 15545277.
- O2, oxygen [chloroplast] + 2 H+, proton [chloroplast] + 2 Reduced ferredoxin [chloroplast] + [GL0501] DGDG(18:1(9Z)_18:2(9Z,12Z)) [chloroplastMembrane] => 2 H2O, water [chloroplast] + 2 Oxidized ferredoxin [chloroplast] + [GL0501] DGDG(18:2(9Z,12Z)/18:2(9Z,12Z)) [chloroplastMembrane]. omega-6 fatty acid desaturase, chloroplastic (EC 1.14.19.23), encoded by ATCol_0_4G42120.
- O2, oxygen [chloroplast] + 2 H+, proton [chloroplast] + 2 Reduced ferredoxin [chloroplast] + [GL0501] DGDG(18:2(9Z,12Z)/18:2(9Z,12Z)) [chloroplastMembrane] => 2 H2O, water [chloroplast] + 2 Oxidized ferredoxin [chloroplast] + [GL0501] DGDG(18:2(9Z,12Z)_18:3(9Z,12Z,15Z)) [chloroplastMembrane]. sn-2 acyl-lipid omega-3 desaturase, chloroplastic (EC 1.14.19.35), encoded by ATCol_0_3G19540 or ATCol_0_5G14150. PMID 15545277.
- O2, oxygen [chloroplast] + 2 H+, proton [chloroplast] + 2 Reduced ferredoxin [chloroplast] + [GL0501] DGDG(18:2(9Z,12Z)_18:3(9Z,12Z,15Z)) [chloroplastMembrane] => 2 H2O, water [chloroplast] + 2 Oxidized ferredoxin [chloroplast] + [GL0501] DGDG(18:3(9Z,12Z,15Z)/18:3(9Z,12Z,15Z)) [chloroplastMembrane]. sn-2 acyl-lipid omega-3 desaturase, chloroplastic (EC 1.14.19.35), encoded by ATCol_0_3G19540 or ATCol_0_5G14150. PMID 15545277.
- O2, oxygen [chloroplast] + 2 H+, proton [chloroplast] + 2 Reduced ferredoxin [chloroplast] + [GL0501] DGDG(16:0/18:2(9Z,12Z)), eukaryotic [chloroplastMembrane] => 2 H2O, water [chloroplast] + 2 Oxidized ferredoxin [chloroplast] + [GL0501] DGDG(16:0/18:3(9Z,12Z,15Z)), eukaryotic [chloroplastMembrane]. sn-2 acyl-lipid omega-3 desaturase, chloroplastic (EC 1.14.19.35), encoded by ATCol_0_3G19540 or ATCol_0_5G14150. PMID 15545277.